Nicotinate and nicotinamide metabolism - Arthrobacter sp. ATA002
KEGG pathway arta00760
Organism: Arthrobacter sp. ATA002 (Prokaryotes > Bacteria > Actinomycetota > Arthrobacter)
Projected from a reference pathway through KEGG orthologs, so not all of it need apply to this organism.
Only part of this genome's gene assignments is listed here.
Class: Metabolism > Metabolism of cofactors and vitamins

[NAD biosynthesis, aspartate => quinolinate => NAD (module M00115, complete in this genome)]
Step 1: L-Aspartate => Iminoaspartate. L-Aspartate + Oxygen <=> Iminoaspartate + Hydrogen peroxide (R00481, EC 1.4.3.16). Catalysed by L-aspartate oxidase: nadB (OL239_06705).
Step 2: Iminoaspartate => Quinolinate. Quinolinate + 2 H2O + Orthophosphate <=> Iminoaspartate + Glycerone phosphate (R04292, EC 2.5.1.72). Catalysed by quinolinate synthase: nadA (OL239_06700).
Step 3: Quinolinate => Nicotinate D-ribonucleotide. Nicotinate D-ribonucleotide + Diphosphate + CO2 <=> Quinolinate + 5-Phospho-alpha-D-ribose 1-diphosphate (R03348, EC 2.4.2.19). Catalysed by nicotinate-nucleotide pyrophosphorylase (carboxylating): nadC (OL239_06710).
Step 4: Nicotinate D-ribonucleotide <=> Deamino-NAD+. ATP + Nicotinate D-ribonucleotide <=> Diphosphate + Deamino-NAD+ (R03005, EC 2.7.7.18). Catalysed by nicotinate-nucleotide adenylyltransferase: nadD (OL239_07980).
Step 5: Deamino-NAD+ => NAD+. ATP + Deamino-NAD+ + Ammonia <=> AMP + Diphosphate + NAD+ (R00189, EC 6.3.1.5). Catalysed by NAD+ synthase: nadE (OL239_00290).

[Further reactions]
* Nicotinate D-ribonucleoside <=> Nicotinate. Nicotinate D-ribonucleoside + Orthophosphate <=> Nicotinate + alpha-D-Ribose 1-phosphate + H+ (R02295, EC 2.4.2.1). Catalysed by purine-nucleoside phosphorylase: OL239_14735.
* Nicotinamide D-ribonucleotide <=> NAD+. ATP + Nicotinamide D-ribonucleotide <=> Diphosphate + NAD+ (R00137, EC 2.7.7.18). Catalysed by nicotinate-nucleotide adenylyltransferase: nadD.
* Nicotinamide-beta-riboside <=> Nicotinamide. Nicotinamide-beta-riboside + Orthophosphate <=> Nicotinamide + alpha-D-Ribose 1-phosphate (R02294, EC 2.4.2.1). Catalysed by purine-nucleoside phosphorylase: OL239_14735.

[Modules complete in this genome]
* NAD biosynthesis, aspartate => quinolinate => NAD (M00115)
